Intracellular demand in Escherichia coli str. K-12 substr. MG1655
Subsystem of m9-EX_fru_e10.0Context_Model (extrevaro/e-merlin), a genome-scale metabolic model of Escherichia coli str. K-12 substr. MG1655. It holds 4 reactions.
The model file names no subsystems; reactions are grouped by the subsystem or pathway that their identifiers have in BiGG, VMH, KEGG or MetaCyc, so a group may be only a fragment of its pathway.

Boundary reactions, cytosol, leaves the system: P-Cresol; 5'-deoxyribose; S-Adenosyl-4-methylthio-2-oxobutanoate; (2R,4S)-2-methyl-2,3,3,4-tetrahydroxytetrahydrofuran.